One subsystem of AGORA2 Acinetobacter pittii D499, a genome-scale metabolic model of Acinetobacter pittii D499, version 2.01: 8 reactions and 14 genes.

- H2O + 1-phosphatidyl-1D-myo-inositol 3,4-bisphosphate(5-) => 1-phosphatidyl-1D-myo-inositol 3-phosphate(3-) + phosphate in the cytosol. 1-Phosphatidyl-1D-Myo-Inositol-3, 4-Bisphosphate 4-Phosphohydrolase (EC 3.1.3.66), encoded by KOO_RS0111085.
- ATP + 1D-myo-inositol 1,4,5-trisphosphate(6-) => ADP + H+ + 1D-myo-inositol 1,3,4,5-tetrakisphosphate(8-) in the cytosol. Inositol-1, 4, 5-Trisphosphate 3-Kinase, encoded by WP_002121338.1 or KOO_RS0111280.
- H2O + 1D-myo-inositol 1-phosphate(2-) => myo-inositol + phosphate in the cytosol. Myo-Inositol 1-Phosphatase (EC 3.1.3.25), encoded by KOO_RS0102425.
- H2O + 1D-myo-Inositol 3,4-bisphosphate => 1D-myo-inositol 3-phosphate(2-) + phosphate in the cytosol. Inositol-3, 4-Bisphosphate 4-Phosphatase (EC 3.1.3.66), encoded by KOO_RS0111085.
- H2O + 1D-myo-inositol 3-phosphate(2-) => myo-inositol + phosphate in the cytosol. Myo-Inositol 3-Phosphatase (EC 3.1.3.25), encoded by KOO_RS0102425.
- H2O + 1D-myo-inositol 4-phosphate(2-) => myo-inositol + phosphate in the cytosol. Myo-Inositol 4-Phosphatase (EC 3.1.3.25), encoded by KOO_RS0102425.
- H2O + myo-inositol hexakisphosphate(12-) <=> myo-inositol 1,3,4,5,6-pentakisphosphate(10-) + phosphate in the cytosol. myo-Inositol-hexakisphosphate 6-phosphohydrolase, encoded by WP_002118401.1 or KOO_RS0100875 or KOO_RS0105750 or WP_019767866.1 or KOO_RS0117740 or WP_002116438.1 or KOO_RS0112825 or KOO_RS0104070 or KOO_RS0102765.
- ATP + 1-phosphatidyl-1D-myo-inositol 4-phosphate(3-) <=> ADP + H+ + phosphatidylinositol 4,5-bisphosphate in the cytosol. ATP:1-phosphatidyl-1D-myo-inositol-4-phosphate 5-phosphotransferase, encoded by WP_002116987.1.

Genes: KOO_RS0111085, WP_002121338.1, KOO_RS0111280, KOO_RS0102425, WP_002118401.1, KOO_RS0100875, KOO_RS0105750, WP_019767866.1, KOO_RS0117740, WP_002116438.1, KOO_RS0112825, KOO_RS0104070, KOO_RS0102765, WP_002116987.1

Subsystem: Inositol phosphate metabolism